One subsystem of P3_C4 (Mvgnu/glyclact), a genome-scale metabolic model of an organism or community that the file does not name: 16 reactions and 11 genes.
The model file names no subsystems; reactions are grouped by the subsystem or pathway that their identifiers have in BiGG, VMH, KEGG or MetaCyc, so a group may be only a fragment of its pathway.

reaction | equation | compartment | EC | gene rule | PMID
Allantoinase | Allantoin + H2O → Allantoate + H+ | cytosol | 3.5.2.5 | ACBEEBDG_05868 or ACBEEBDG_06783 | -
Allantoate amidinohydrolase | Allantoate + H2O + 2 H+ → CO2 + Ammonium + S-ureidoglycine | cytosol | - | ACBEEBDG_04427 | -
Ureidoglycine aminohydrolase | H2O + S-ureidoglycine → Ammonium + (-)-Ureidoglycolate | cytosol | - | - | -
Ureidoglycolate hydrolase | H2O + 2 H+ + (-)-Ureidoglycolate → CO2 + Glyoxylate + 2 Ammonium | cytosol | 3.5.1.116, 3.5.3.19 | ACBEEBDG_05870 | -
ANDO1 | Anthranilate + Nicotinamide adenine dinucleotide - reduced + O2 + 2 H+ → Catechol + CO2 + Nicotinamide adenine dinucleotide + Ammonia | cytosol | - | - | -
Carbamate kinase | ATP + CO2 + Ammonium ⇌ ADP + Carbamoyl phosphate + 2 H+ | cytosol | 2.7.2.2 | ACBEEBDG_04210 | -
NADH:flavorubredoxin oxidoreductase | H+ + Nicotinamide adenine dinucleotide - reduced + 2 Nitric oxide → H2O + Nitrous oxide + Nicotinamide adenine dinucleotide | cytosol | 1.7.1.14 | ACBEEBDG_06525 | -
Nitrous oxide reductase (nadh) | H+ + Nitrous oxide + Nicotinamide adenine dinucleotide - reduced → H2O + Nitrogen + Nicotinamide adenine dinucleotide | cytosol | 1.7.99.6 | ACBEEBDG_02019 | -
Nitrate reductase (Ubiquinol-8) | Nitrate [periplasm] + Ubiquinol-8 [cytosol] → H2O [periplasm] + Nitrite [periplasm] + Ubiquinone-8 [cytosol] | several | - | - | -
Nitric oxide dioxygenase | Nicotinamide adenine dinucleotide - reduced + 2 Nitric oxide + 2 O2 → H+ + Nicotinamide adenine dinucleotide + 2 Nitrate | cytosol | 1.14.12.17 | ACBEEBDG_00804 | -
Nitric oxide dioxygenase | Nicotinamide adenine dinucleotide phosphate - reduced + 2 Nitric oxide + 2 O2 → H+ + Nicotinamide adenine dinucleotide phosphate + 2 Nitrate | cytosol | 1.14.12.17 | ACBEEBDG_00804 | -
Nitrite Reductase (NADPH) | 5 H+ + 3 Nicotinamide adenine dinucleotide phosphate - reduced + Nitrite → 2 H2O + 3 Nicotinamide adenine dinucleotide phosphate + Ammonium | cytosol | 1.7.1.4 | ACBEEBDG_06526 | -
Nitrite reductase (NADH) | 4 H+ + 3 Nicotinamide adenine dinucleotide - reduced + Nitrite → H2O + 3 Nicotinamide adenine dinucleotide + Ammonium hydroxide | cytosol | - | ACBEEBDG_06526 | -
Nitrite reductase (NADPH) | 4 H+ + 3 Nicotinamide adenine dinucleotide phosphate - reduced + Nitrite → H2O + 3 Nicotinamide adenine dinucleotide phosphate + Ammonium hydroxide | cytosol | 1.7.1.4 | ACBEEBDG_06526 | -
Urea carboxylase | ATP + Bicarbonate + Urea ⇌ ADP + Allophanate + H+ + Phosphate | cytosol | 6.3.4.6 | ACBEEBDG_01672 | -
Allophanate hydrolase | Allophanate + H2O + 3 H+ → 2 CO2 + 2 Ammonium | cytosol | 3.5.1.54 | ACBEEBDG_01672 and ACBEEBDG_01673 | -

Subsystem: Nitrogen metabolism